One subsystem of Path2Models BMID000000142468, a genome-scale metabolic model of Escherichia coli P12b: 20 reactions and 15 genes.
The model assigns no subsystems; reactions are grouped by the KEGG pathway of their KEGG reaction, so a group may be only a fragment of its pathway. Arrows are two-way because the pipeline did not curate directions.

- 2 H(+) + succinate(2-) + NADPH ⇌ 4-oxobutanoate + H2O + NADP(+) in the intracellular. Succinate-semialdehyde:NADP+ oxidoreductase (EC 1.2.1.16, 1.2.1.79), encoded by P12B_c2770 or MetaCyc_GI9X_2821_MONOMER. KEGG R00714.
- 2 H(+) + NADH(2-) + succinate(2-) ⇌ 4-oxobutanoate + H2O + NAD(+) in the intracellular. Succinate-semialdehyde:NAD+ oxidoreductase (EC 1.2.1.16, 1.2.1.24), encoded by P12B_c2770 or MetaCyc_GI9X_2821_MONOMER. KEGG R00713.
- 3,4-dihydroxyphenylethyleneglycol + NAD(+) ⇌ H(+) + NADH(2-) + 3,4-dihydroxymandelaldehyde in the intracellular. 3,4-dihydroxyphenylethyleneglycol:NAD+ oxidoreductase (EC 1.1.1.1), encoded by P12B_c0378 or P12B_c1651 or P12B_c1899 or P12B_c3718 or MetaCyc_GI9X_1331_MONOMER or MetaCyc_GI9X_1337_MONOMER or MetaCyc_GI9X_3171_MONOMER. KEGG R04880.
- H(+) + H(+) + NADH(2-) + 3,4-dihydroxymandelate ⇌ 3,4-dihydroxymandelaldehyde + H2O + NAD(+) in the intracellular. 3,4-Dihydroxymandelaldehyde:NAD+ oxidoreductase (EC 1.2.1.3, 1.2.1.5), encoded by MetaCyc_GI9X_1718_MONOMER or MetaCyc_GI9X_3786_MONOMER. KEGG R04882.
- 2 H(+) + NADH(2-) + (3,4-dihydroxyphenyl)acetate ⇌ 3,4-dihydroxyphenylacetaldehyde + H2O + NAD(+) in the intracellular. 3,4-Dihydroxyphenylacetaldehyde:NAD+ oxidoreductase (EC 1.2.1.29, 1.2.1.3, 1.2.1.5), encoded by MetaCyc_GI9X_1718_MONOMER or MetaCyc_GI9X_3786_MONOMER. KEGG R03300.
- H2O + dopamine + dioxygen ⇌ 3,4-dihydroxyphenylacetaldehyde + NH4(+) + hydrogen peroxide in the intracellular. 4-(2-Aminoethyl)-1,2-benzenediol:oxygen oxidoreductase(deaminating)(flavin-containing) (EC 1.4.3.21, 1.4.3.4, 1.4.3.6, 1.4.9.2), encoded by P12B_c1740. KEGG R04300.
- H2O + dioxygen + tyramine ⇌ NH4(+) + hydrogen peroxide + (4-hydroxyphenyl)acetaldehyde in the intracellular. Tyramine:oxygen oxidoreductase(deaminating)(flavin-containing) (EC 1.4.3.21, 1.4.3.22, 1.4.3.4, 1.4.3.6, 1.4.9.2), encoded by P12B_c1740. KEGG R02382.
- H(+) + NADH(2-) + (4-hydroxyphenyl)acetaldehyde ⇌ 2-(4-hydroxyphenyl)ethanol + NAD(+) in the intracellular. 4-Hydroxyphenylethanol:NAD+ oxidoreductase (EC 1.1.1.1, 1.1.1.90), encoded by MetaCyc_GI9X_1331_MONOMER or MetaCyc_GI9X_1337_MONOMER or MetaCyc_GI9X_3171_MONOMER. KEGG R04304.
- 2 H(+) + NADH(2-) + vanillylmandelate ⇌ 3-methoxy-4-hydroxyphenylglycolaldehyde + H2O + NAD(+) in the intracellular. 3-Methoxy-4-hydroxyphenylglycolaldehyde:NAD+ oxidoreductase (EC 1.2.1.3, 1.2.1.5), encoded by MetaCyc_GI9X_1718_MONOMER or MetaCyc_GI9X_3786_MONOMER. KEGG R04891.
- 2 H(+) + NADH(2-) + (3E)-5-oxopent-3-ene-1,2,5-tricarboxylate ⇌ 5-Carboxymethyl-2-hydroxymuconic semialdehyde + H2O + NAD(+) in the intracellular. 5-carboxymethyl-2-hydroxymuconic-semialdehyde:NAD+ oxidoreductase (EC 1.1.1.312, 1.2.1.45, 1.2.1.60), no gene assigned. KEGG R04418.
- H(+) + 5-Carboxymethyl-2-hydroxymuconic semialdehyde ⇌ dioxygen + (3,4-dihydroxyphenyl)acetate in the intracellular. 3,4-Dihydroxyphenylacetate:oxygen 2,3-oxidoreductase (decyclizing) (EC 1.13.11.15), no gene assigned. KEGG R03303.
- H(+) + H2O + dioxygen + L-tyrosine zwitterion ⇌ H(+) + NH4(+) + 3-(4-hydroxyphenyl)pyruvate + hydrogen peroxide in the intracellular. L-Tyrosine:oxygen oxidoreductase (deaminating) (EC 1.4.3.2), encoded by P12B_c2125 or P12B_c4158. KEGG R00729.
- 2-oxoglutarate + L-tyrosine zwitterion ⇌ 3-(4-hydroxyphenyl)pyruvate + L-glutamate in the intracellular. L-tyrosine:2-oxoglutarate aminotransferase (EC 2.6.1.1, 2.6.1.5, 2.6.1.57, 2.6.1.9), encoded by P12B_c2125 or P12B_c4158 or MetaCyc_GI9X_4254_MONOMER. KEGG R00734.
- pyruvate + L-tyrosine zwitterion ⇌ 3-(4-hydroxyphenyl)pyruvate + L-alanine zwitterion in the intracellular. L-tyrosine:pyruvate aminotransferase (EC 2.6.1.58), encoded by P12B_c2125 or P12B_c4158. KEGG R09254.
- CO(2) + homogentisate ⇌ 3-(4-hydroxyphenyl)pyruvate + dioxygen in the intracellular. 4-Hydroxyphenylpyruvate:oxygen oxidoreductase (hydroxylating,decarboxylating) (EC 1.13.11.27), no gene assigned. KEGG R02521.
- H(+) + 4-maleylacetoacetate ⇌ homogentisate + dioxygen in the intracellular. Homogentisate:oxygen 1,2-oxidoreductase (decyclizing) (EC 1.13.11.5), no gene assigned. KEGG R02519.
- 4-oxobutanoate + pyruvate ⇌ 4-hydroxy-2-ketopimelate in the intracellular. 4-hydroxy-2-oxo-heptandioate succinate semialdehyde-lyase (pyruvate-forming) (EC 4.1.2.-, 4.1.2.n4), no gene assigned. KEGG R01645, R01647.
- 2-oxohept-3-enedioate + H2O ⇌ 4-hydroxy-2-ketopimelate in the intracellular. R04895 (EC 4.2.1.-), no gene assigned. KEGG R04895, R06897.
- 4-maleylacetoacetate ⇌ 4-fumarylacetoacetate(2-) in the intracellular. 4-Maleylacetoacetate cis-trans-isomerase (EC 5.2.1.2), no gene assigned. KEGG R03181.
- H2O + 4-fumarylacetoacetate(2-) ⇌ H(+) + acetoacetate + fumarate(2-) in the intracellular. 4-fumarylacetoacetate fumarylhydrolase (EC 3.7.1.2), no gene assigned. KEGG R01364.

Subsystem: Tyrosine metabolism